Organism: Mus musculus
Category: Metabolite Pathway / Metabolic

## Summary
A triglyceride (TG, triacylglycerol, TAG, or triacylglyceride) is an ester derived from glycerol and three fatty acids. Triglycerides are the main constituents of body fat in humans and other animals, as well as vegetable fat. They are also present in the blood to enable the bidirectional transference of adipose fat and blood glucose from the liver, and are a major component of human skin oils. (Wikipedia) De novo biosynthesis of triglycerides is also known as the phosphatidic acid pathway, and it is mainly associated with the liver and adipose tissue. All membrane-localized enzymes are coloured dark green in the image. First, dihydroxyacetone phosphate (or glycerone phosphate) from glycolysis is used by the cytosolic enzyme glycerol-3-phosphate dehydrogenase [NAD(+)] to synthesize sn-glycerol 3-phosphate. Second, the mitochondrial outer membrane enzyme glycerol-3-phosphate acyltransferase esterifies an acyl-group to the sn-1 position of sn-glycerol 3-phosphate to form 1-acyl-sn-glycerol 3-phosphate (lysophosphatidic acid or LPA). The next three steps are localized to the endoplasmic reticulum membrane. The enzyme 1-acyl-sn-glycerol-3-phosphate acyltransferase converts LPA into phosphatidic acid (1,2-diacyl-sn-glycerol 3-phosphate) by esterifying an acyl-group to the sn-2 position of the glycerol backbone. Next, magnesium-dependent phosphatidate phosphatase catalyzes the conversion of phosphatidic acid into diacylglycerol. Last, the enzyme diacylglycerol O-acyltransferase synthesizes triacylglycerol from diacylglycerol and a fatty acyl-CoA.

## Proteins
Glycerol-3-phosphate dehydrogenase [NAD(+)], cytoplasmic (Gpd1, P13707)

## Metabolites
Anteisoheneicosanoyl-CoA; Coenzyme A; DG(i-19:0/a-21:0/0:0); Dihydroxyacetone phosphate; Glycerol 3-phosphate; Hydrogen Ion; Isononadecanoyl-CoA; LysoPA(i-19:0/0:0); NAD; NADH; Nonadecanoyl-CoA; PA(i-19:0/a-21:0); Phosphate; TG(i-19:0/a-21:0/19:0); Water

## Reactions among these elements
1. Dihydroxyacetone phosphate + NADH => Glycerol 3-phosphate + NAD; catalysed by Glycerol-3-phosphate dehydrogenase [NAD(+)], cytoplasmic (Gpd1)
2. Isononadecanoyl-CoA + Glycerol 3-phosphate => Coenzyme A + LysoPA(i-19:0/0:0); catalysed by Glycerol-3-phosphate acyltransferase (Gpam), glycerol-3-phosphate acyltransferase
3. LysoPA(i-19:0/0:0) + Anteisoheneicosanoyl-CoA => Coenzyme A + PA(i-19:0/a-21:0); catalysed by 1-Acyl-sn-glycerol-3-phosphate acyltransferase
4. PA(i-19:0/a-21:0) + Water => DG(i-19:0/a-21:0/0:0) + Phosphate; catalysed by Phosphatidate phosphatase
5. DG(i-19:0/a-21:0/0:0) + Nonadecanoyl-CoA => TG(i-19:0/a-21:0/19:0) + Coenzyme A; catalysed by Diacylglycerol O-acyltransferase

## References
PMID 3027100, PMID 3755721, PMID 3015943, PMID 1721057, PMID 16682971, PMID 16141072, PMID 9299423, PMID 14656967, PMID 15367102, PMID 11792863, PMID 11138012, PMID 9789033

Pathway: De Novo Triacylglycerol Biosynthesis TG(i-19:0/a-21:0/19:0) (SMP0147393)